One subsystem of SRR9220065.asm1 (Gibbons-Lab/2021_microbiome_course_data), a genome-scale metabolic model of an organism or community that the file does not name: 13 reactions and 15 genes.
The model file names no subsystems; reactions are grouped by the subsystem or pathway that their identifiers have in BiGG, VMH, KEGG or MetaCyc, so a group may be only a fragment of its pathway.

reaction | equation | compartment | EC | gene rule | PMID
Phosphoribosylpyrophosphate synthetase | ATP + Alpha-D-Ribose 5-phosphate <-> AMP + H+ + 5-Phospho-alpha-D-ribose 1-diphosphate | cytosol | 2.7.6.1 | k141_287_108 or k141_692_10 | -
ATP phosphoribosyltransferase | ATP + 5-Phospho-alpha-D-ribose 1-diphosphate -> Diphosphate + 1-(5-Phosphoribosyl)-ATP | cytosol | 2.4.2.17 | k141_733_299 | -
Phosphoribosyl-ATP pyrophosphatase | H2O + 1-(5-Phosphoribosyl)-ATP -> H+ + Diphosphate + 1-(5-Phosphoribosyl)-AMP | cytosol | 3.6.1.31 | k141_643_41 or k141_733_300 or k141_733_306 | -
Phosphoribosyl-AMP cyclohydrolase | H2O + 1-(5-Phosphoribosyl)-AMP -> 1-(5-Phosphoribosyl)-5-[(5-phosphoribosylamino)methylideneamino]imidazole-4-carboxamide | cytosol | 3.5.4.19 | k141_733_300 or k141_733_306 | -
1-(5-phosphoribosyl)-5-[(5-phosphoribosylamino)methylideneamino)imidazole-4-carboxamide isomerase | 1-(5-Phosphoribosyl)-5-[(5-phosphoribosylamino)methylideneamino]imidazole-4-carboxamide <-> 5-[(5-phospho-1-deoxyribulos-1-ylamino)methylideneamino]-1-(5-phosphoribosyl)imidazole-4-carboxamide | cytosol | 5.3.1.16 | k141_733_304 | -
Imidazole-glycerol-3-phosphate synthase | L-Glutamine + 5-[(5-phospho-1-deoxyribulos-1-ylamino)methylideneamino]-1-(5-phosphoribosyl)imidazole-4-carboxamide -> 5-Amino-1-(5-Phospho-D-ribosyl)imidazole-4-carboxamide + D-erythro-1-(Imidazol-4-yl)glycerol 3-phosphate + L-Glutamate + H+ | cytosol | 2.4.2.-, 4.1.3.- | k141_733_303 or k141_733_305 or (k141_733_303 and k141_733_305) | -
Imidazoleglycerol-phosphate dehydratase | D-erythro-1-(Imidazol-4-yl)glycerol 3-phosphate -> H2O + 3-(Imidazol-4-yl)-2-oxopropyl phosphate | cytosol | 4.2.1.19 | k141_733_302 | -
Histidinol-phosphate transaminase | L-Glutamate + 3-(Imidazol-4-yl)-2-oxopropyl phosphate -> 2-Oxoglutarate + L-Histidinol phosphate | cytosol | 2.6.1.9 | k141_319_2 or k141_476_50 or k141_733_301 or k141_733_673 | -
Histidinol-phosphatase | H2O + L-Histidinol phosphate -> L-Histidinol + Phosphate | cytosol | 3.1.3.15 | k141_320_55 or k141_733_302 | -
Histidinol dehydrogenase, cytosol | H2O + L-Histidinol + 2 Nicotinamide adenine dinucleotide -> 3 H+ + L-Histidine + 2 Nicotinamide adenine dinucleotide - reduced | cytosol | 1.1.1.23 | k141_733_300 | -
Histidinol dehydrogenase | H2O + L-Histidinol + 2 Nicotinamide adenine dinucleotide -> 3 H+ + L-Histidine + 2 Nicotinamide adenine dinucleotide - reduced | cytosol | 1.1.1.23 | k141_733_300 | -
Histidinol dehydrogenase step (Histidinal forming) | L-Histidinol + Nicotinamide adenine dinucleotide <-> H+ + L-histidinal + Nicotinamide adenine dinucleotide - reduced | cytosol | - | k141_733_300 | -
Histidinol dehydrogenase (histidine forming) | H2O + L-histidinal + Nicotinamide adenine dinucleotide -> 2 H+ + L-Histidine + Nicotinamide adenine dinucleotide - reduced | cytosol | - | k141_733_300 | -

Genes: k141_733_299, k141_733_300, k141_320_55, k141_733_302, k141_319_2, k141_476_50, k141_733_301, k141_733_673, k141_733_303, k141_733_305, k141_733_306, k141_643_41, k141_733_304, k141_287_108, k141_692_10

Subsystem: Histidine metabolism